# beta-Alanine metabolism - Rhodococcus erythropolis PR4
KEGG pathway rer00410
Organism: Rhodococcus erythropolis PR4 (Prokaryotes > Bacteria > Actinomycetota > Rhodococcus)
Derived from the reference map by orthology, which does not show that the pathway is active here.
Class: Metabolism > Metabolism of other amino acids

## Reactions
  Propanoyl-CoA <=> Propenoyl-CoA. Propanoyl-CoA + Oxygen <=> Propenoyl-CoA + Hydrogen peroxide (R12356, EC 1.3.3.6). Catalysed by acyl-CoA oxidase: RER_16630.
  Propenoyl-CoA <=> 3-Hydroxypropionyl-CoA. 3-Hydroxypropionyl-CoA <=> Propenoyl-CoA + H2O (R03045, EC 4.2.1.17). Catalysed by enoyl-CoA hydratase: RER_23640, echA (RER_39510); 3-hydroxyacyl-CoA dehydrogenase / enoyl-CoA hydratase / 3-hydroxybutyryl-CoA epimerase: fadB (RER_03810).
  3-Oxopropanoate => Acetyl-CoA. 3-Oxopropanoate + CoA + NAD+ <=> Acetyl-CoA + CO2 + NADH + H+ (R00705, EC 1.2.1.18, 1.2.1.27). Catalysed by malonate-semialdehyde dehydrogenase (acetylating) / methylmalonate-semialdehyde dehydrogenase: mmsA (RER_20140), mmsA (RER_39550).
  3-Oxopropanoate => Acetyl-CoA. 3-Oxopropanoate + CoA + NADP+ <=> Acetyl-CoA + CO2 + NADPH + H+ (R00706, EC 1.2.1.18). Catalysed by malonate-semialdehyde dehydrogenase (acetylating) / methylmalonate-semialdehyde dehydrogenase: mmsA.
  beta-Alanine <=> 3-Oxopropanoate. beta-Alanine + 2-Oxoglutarate <=> 3-Oxopropanoate + L-Glutamate (R00908, EC 2.6.1.19). Catalysed by 4-aminobutyrate aminotransferase / (S)-3-amino-2-methylpropionate transaminase / 5-aminovalerate transaminase: gabT (RER_05820), gabT (RER_55640).
  beta-Alanine => Pantothenate. ATP + (R)-Pantoate + beta-Alanine <=> AMP + Diphosphate + Pantothenate (R02473, EC 6.3.2.1). Catalysed by pantoate--beta-alanine ligase: panC (RER_06330).
  L-Aspartate => beta-Alanine. L-Aspartate <=> beta-Alanine + CO2 (R00489, EC 4.1.1.11, 4.1.1.15). Catalysed by aspartate 1-decarboxylase: panD (RER_06340); glutamate decarboxylase: RER_35380.
  3-Aminopropanal => beta-Alanine. 3-Aminopropanal + NAD+ + H2O <=> beta-Alanine + NADH + H+ (R00904, EC 1.2.1.3). Catalysed by aldehyde dehydrogenase (NAD+): RER_05180, RER_07880, RER_08320, RER_08350, RER_11020, RER_33820, RER_49300, RER_57290, RER_pREL1-02580.
  4-Aminobutyraldehyde => 4-Aminobutanoate. 4-Aminobutyraldehyde + NAD+ + H2O <=> 4-Aminobutanoate + NADH + H+ (R02549, EC 1.2.1.3). Catalysed by aldehyde dehydrogenase (NAD+): RER_05180, RER_07880, RER_08320, RER_08350, RER_11020, RER_33820, RER_49300, RER_57290, RER_pREL1-02580.
